# Terpenoid backbone biosynthesis - Spiroplasma mirum GNAT3597
KEGG pathway satr00900
Organism: Spiroplasma mirum GNAT3597 (Prokaryotes > Bacteria > Mycoplasmatota > Spiroplasma)
Derived from the reference map by orthology, which does not show that the pathway is active here.
Class: Metabolism > Metabolism of terpenoids and polyketides

Terpenoids, also known as isoprenoids, are a large class of natural products consisting of isoprene (C5) units. There are two biosynthetic pathways, the mevalonate pathway and the non-mevalonate pathway or the MEP/DOXP pathway, for the terpenoid building blocks: isopentenyl diphosphate (IPP) and dimethylallyl diphosphate (DMAPP). The action of prenyltransferases then generates higher-order building blocks: geranyl diphosphate (GPP), farsenyl diphosphate (FPP), and geranylgeranyl diphosphate (GGPP), which are the precursors of monoterpenoids (C10), sesquiterpenoids (C15), and diterpenoids (C20), respectively. Condensation of these building blocks gives rise to the precursors of sterols (C30) and carotenoids (C40). The MEP/DOXP pathway is absent in higher animals and fungi, but in green plants the MEP/DOXP and mevalonate pathways co-exist in separate cellular compartments. The MEP/DOXP pathway, operating in the plastids, is responsible for the formation of essential oil monoterpenes and linalyl acetate, some sesquiterpenes, diterpenes, and carotenoids and phytol. The mevalonate pathway, operating in the cytosol, gives rise to triterpenes, sterols, and most sesquiterpenes.

C5 isoprenoid biosynthesis, non-mevalonate pathway (module M00096, partly present)
1. D-Glyceraldehyde 3-phosphate + Pyruvate <=> 1-Deoxy-D-xylulose 5-phosphate. Pyruvate + D-Glyceraldehyde 3-phosphate <=> 1-Deoxy-D-xylulose 5-phosphate + CO2 (R05636, EC 2.2.1.7). Catalysed by 1-deoxy-D-xylulose-5-phosphate synthase: dxs (SATRI_v1c05820).
2. 1-Deoxy-D-xylulose 5-phosphate => 2-C-Methyl-D-erythritol 4-phosphate. 2-C-Methyl-D-erythritol 4-phosphate + NADP+ <=> 1-Deoxy-D-xylulose 5-phosphate + NADPH + H+ (R05688, EC 1.1.1.267). Catalysed by 1-deoxy-D-xylulose-5-phosphate reductoisomerase: dxr (SATRI_v1c08920).
3. 2-C-Methyl-D-erythritol 4-phosphate => 4-(Cytidine 5'-diphospho)-2-C-methyl-D-erythritol. 2-C-Methyl-D-erythritol 4-phosphate + CTP <=> 4-(Cytidine 5'-diphospho)-2-C-methyl-D-erythritol + Diphosphate (R05633, EC 2.7.7.60). Catalysed by 2-C-methyl-D-erythritol 4-phosphate cytidylyltransferase: ispD (SATRI_v1c00320).
4. 4-(Cytidine 5'-diphospho)-2-C-methyl-D-erythritol => 2-Phospho-4-(cytidine 5'-diphospho)-2-C-methyl-D-erythritol. 4-(Cytidine 5'-diphospho)-2-C-methyl-D-erythritol + ATP <=> 2-Phospho-4-(cytidine 5'-diphospho)-2-C-methyl-D-erythritol + ADP (R05634, EC 2.7.1.148). Catalysed by 4-diphosphocytidyl-2-C-methyl-D-erythritol kinase: ispE (SATRI_v1c12490).
5. 2-Phospho-4-(cytidine 5'-diphospho)-2-C-methyl-D-erythritol => 2-C-Methyl-D-erythritol 2,4-cyclodiphosphate. 2-Phospho-4-(cytidine 5'-diphospho)-2-C-methyl-D-erythritol <=> 2-C-Methyl-D-erythritol 2,4-cyclodiphosphate + CMP (R05637, EC 4.6.1.12). Catalysed by 2-C-methyl-D-erythritol 2,4-cyclodiphosphate synthase: ispF (SATRI_v1c02440).
6. 2-C-Methyl-D-erythritol 2,4-cyclodiphosphate => 1-Hydroxy-2-methyl-2-butenyl 4-diphosphate. 2-C-Methyl-D-erythritol 2,4-cyclodiphosphate + 2 Reduced ferredoxin <=> 1-Hydroxy-2-methyl-2-butenyl 4-diphosphate + H2O + 2 Oxidized ferredoxin (R08689, EC 1.17.7.1). Catalysed by (E)-4-hydroxy-3-methylbut-2-enyl-diphosphate synthase: ispG (SATRI_v1c06980). Alternatively: 1-Hydroxy-2-methyl-2-butenyl 4-diphosphate + H2O + Oxidized flavodoxin <=> 2-C-Methyl-D-erythritol 2,4-cyclodiphosphate + Reduced flavodoxin (R10859, EC 1.17.7.3). Catalysed by (E)-4-hydroxy-3-methylbut-2-enyl-diphosphate synthase: ispG.
7. 1-Hydroxy-2-methyl-2-butenyl 4-diphosphate => Isopentenyl diphosphate. 1-Hydroxy-2-methyl-2-butenyl 4-diphosphate + 2 Reduced ferredoxin + 2 H+ <=> Isopentenyl diphosphate + 2 Oxidized ferredoxin + H2O (R05884, EC 1.17.7.4). Catalysed by 4-hydroxy-3-methylbut-2-en-1-yl diphosphate reductase: ispH (SATRI_v1c08800).
8. Isopentenyl diphosphate <=> Dimethylallyl diphosphate. Reaction R01123. No gene is listed for this step.

Further reactions
* 1-Hydroxy-2-methyl-2-butenyl 4-diphosphate => Dimethylallyl diphosphate. Dimethylallyl diphosphate + 2 Oxidized ferredoxin + H2O <=> 1-Hydroxy-2-methyl-2-butenyl 4-diphosphate + 2 Reduced ferredoxin + 2 H+ (R08210, EC 1.17.7.4). Catalysed by 4-hydroxy-3-methylbut-2-en-1-yl diphosphate reductase: ispH.
